Model Exported from COBRA Toolbox (hongzhonglu/yeast_GEM_multi_omics_analysis): Starch and sucrose metabolism
Organism: Saccharomyces cerevisiae S288C
12 reactions and 30 genes.

reaction | equation | compartment | EC | gene rule | PMID
r_0005: 1,3-beta-glucan synthase | UDP-D-glucose => (1->3)-beta-D-glucan + H+ + UDP | cytoplasm | - | (RHO1 [YPR165W] and FKS1 [YLR342W]) or (RHO1 [YPR165W] and GSC2 [YGR032W]) or (RHO1 [YPR165W] and FKS3 [YMR306W]) | -
r_0006: 1,6-beta-glucan synthase | UDP-D-glucose => (1->6)-beta-D-glucan + H+ + UDP | cytoplasm | - | SKN1 [YGR143W] or KRE6 [YPR159W] | -
r_0193: alpha,alpha-trehalase | H2O + trehalose => 2 D-glucose | cytoplasm | - | ATH1 [YPR026W] or NTH2 [YBR001C] | -
r_0195: alpha,alpha-trehalose-phosphate synthase (UDP-forming) | D-glucose 6-phosphate + UDP-D-glucose => alpha,alpha-trehalose 6-phosphate + H+ + UDP | cytoplasm | - | (TPS1 [YBR126C] and TPS2 [YDR074W] and TSL1 [YML100W]) or (TPS1 [YBR126C] and TPS2 [YDR074W] and TPS3 [YMR261C]) | -
r_1051: trehalose-phosphatase | alpha,alpha-trehalose 6-phosphate + H2O => phosphate + trehalose | cytoplasm | - | (TPS1 [YBR126C] and TPS2 [YDR074W] and TSL1 [YML100W]) or (TPS1 [YBR126C] and TPS2 [YDR074W] and TPS3 [YMR261C]) | -
r_0194: alpha,alpha-trehalase | H2O + trehalose => 2 D-glucose | cytoplasm | - | NTH1 [YDR001C] | -
r_0198: alpha-glucosidase | H2O + maltose => 2 D-glucose | cytoplasm | - | MAL32 [YBR299W] or IMA1 [YGR287C] or MAL12 [YGR292W] or IMA3 [YIL172C] or IMA5 [YJL216C] or IMA4 [YJL221C] | -
r_0370: exo-1,3-beta-glucan glucohydrase | (1->3)-beta-D-glucan + H2O => D-glucose | cytoplasm | - | EXG2 [YDR261C] or BGL2 [YGR282C] or EXG1 [YLR300W] or DSE4 [YNR067C] or SPR1 [YOR190W] | -
r_0510: glycogen (starch) synthase | UDP-D-glucose => glycogen + H+ + UDP | cytoplasm | - | (GSY1 [YFR015C] and GLG2 [YJL137C]) or (GSY1 [YFR015C] and GLG1 [YKR058W]) or (GLG2 [YJL137C] and GSY2 [YLR258W]) or (GLG1 [YKR058W] and GSY2 [YLR258W]) | -
r_0463: glucan 1,4-alpha-glucosidase | glycogen + H2O => D-glucose | cytoplasm | - | GDB1 [YPR184W] | -
r_0511: glycogen phosphorylase | glycogen + phosphate => D-glucose 1-phosphate | cytoplasm | - | GPH1 [YPR160W] | -
r_4378: alpha-glucosidase | H2O + 6-O-alpha-D-glucopyranosyl-D-fructofuranose => D-fructose + D-glucose | cytoplasm | - | - | -

Genes: RHO1, FKS1, GSC2, FKS3, SKN1, KRE6, ATH1, NTH2, NTH1, TPS1, TPS2, TSL1, TPS3, MAL32, IMA1, MAL12, IMA3, IMA5, IMA4, EXG2, BGL2, EXG1, DSE4, SPR1, GDB1, GSY1, GLG2, GLG1, GSY2, GPH1